Path2Models BMID000000140778: Folate biosynthesis
Organism: Treponema pallidum subsp. pertenue (strain Gauthier)
3 reactions and 1 gene.
The model assigns no subsystems; reactions are grouped by the KEGG pathway of their KEGG reaction, so a group may be only a fragment of its pathway. Arrows are two-way because the pipeline did not curate directions.

1. 7,8-dihydropteroate:L-glutamate ligase (ADP-forming) (MNXR32670_i), EC 6.3.2.12, 6.3.2.17
   H(+) + dihydrofolate(2-) + ADP + phosphate <=> ATP + L-glutamate + 7,8-dihydropteroate  (intracellular)
   Genes: TPEGAU_0340

2. Tetrahydrofolyl-[Glu](n):L-glutamate gamma-ligase (ADP-forming) (MNXR36005_i), EC 6.3.2.17
   Tetrahydrofolyl-[Glu](n) + ATP + L-glutamate <=> Tetrahydrofolyl-[Glu](n) + ADP + phosphate  (intracellular)
   Genes: TPEGAU_0340

3. Tetrahydrofolate:L-glutamate gamma-ligase (ADP-forming) (MNXR55940_i), EC 6.3.2.17
   ATP + (6S)-5,6,7,8-tetrahydrofolate + L-glutamate <=> a tetrahydrofolate-glutamate + ADP + phosphate  (intracellular)
   Genes: TPEGAU_0340